Glycolysis / Gluconeogenesis in an organism or community that the file does not name
Subsystem of PS_utrecht_gapfilled_RCH2-itaconate (NJPBioInfoProjects/bf768_final_project_psimiae_database), a genome-scale metabolic model of an organism or community that the file does not name. It holds 11 reactions and 9 genes.
The model file names no subsystems; reactions are grouped by the subsystem or pathway that their identifiers have in BiGG, VMH, KEGG or MetaCyc, so a group may be only a fragment of its pathway.

reaction | equation | compartment | EC | gene rule | PMID
Ethanol:NAD+ oxidoreductase | NAD + Ethanol ⇌ NADH + H+ + Acetaldehyde | cytosol | 1.1.1.1, 1.1.1.71 | PS417_25740 and PS417_15850 and PS417_06905 and PS417_17420 and PS417_10340 and PS417_00270 and PS417_18270 and PS417_13380 and PS417_10880 | -
D-glucose-6-phosphate aldose-ketose-isomerase | D-glucose-6-phosphate → D-fructose-6-phosphate | cytosol | 5.3.1.9 | - | -
Acetate:CoA ligase (ADP-forming) | Acetyl-CoA + Phosphate + ADP → CoA + Acetate + ATP | cytosol | 6.2.1.13 | - | -
D-glyceraldehyde-3-phosphate aldose-ketose-isomerase | Glycerone-phosphate → Glyceraldehyde3-phosphate | cytosol | 5.3.1.1 | - | -
D-Glyceraldehyde-3-phosphate:NAD+ oxidoreductase(phosphorylating) | Phosphate + NAD + Glyceraldehyde3-phosphate → H+ + NADH + 1,3-Bisphospho-D-glycerate | cytosol | 1.2.1.59, 1.2.1.12 | - | -
ATP:3-phospho-D-glycerate 1-phosphotransferase | ADP + 1,3-Bisphospho-D-glycerate → ATP + 3-Phosphoglycerate | cytosol | 2.7.2.3 | - | -
D-glyceraldehyde-3-phosphate:ferredoxin oxidoreductase | Reducedferredoxin + 3 H+ + 3-Phosphoglycerate → H2O + Oxidizedferredoxin + Glyceraldehyde3-phosphate | cytosol | 1.2.7.5, 1.2.7.6 | - | -
2-Phospho-D-glycerate 2,3-phosphomutase | 3-Phosphoglycerate → 2-Phospho-D-glycerate | cytosol | 5.4.2.12, 5.4.2.1, 5.4.2.11 | - | -
2-phospho-D-glycerate hydro-lyase (phosphoenolpyruvate-forming) | 2-Phospho-D-glycerate → Phosphoenolpyruvate + H2O | cytosol | 4.2.1.11 | - | -
ATP:pyruvate 2-O-phosphotransferase | H+ + Phosphoenolpyruvate + ADP → Pyruvate + ATP | cytosol | 2.7.1.40 | - | -
alpha-D-Glucose 1-phosphate 1,6-phosphomutase | D-glucose-6-phosphate → Glucose-1-phosphate | cytosol | 5.4.2.5, 5.4.2.2 | - | -